A KEGG organism pathway
Organism: Paenibacillus polymyxa SQR-21 (Prokaryotes > Bacteria > Bacilli > Paenibacillus)
Genes are placed on KEGG's reference pathway by orthology. The organism may not use every step.

Interactions and regulation (reference wiring, genes placed by orthology)
  Key: -> activation, -| inhibition, => induced expression, =| repressed expression, --- binding, -+- dissociation, ..> indirect effect, -/- lost interaction, ... state change.
  PPSQR21_028010 [acrA] group (PPSQR21_028010 [acrA], PPSQR21_044330 [acrA], PPSQR21_046750 [acrA], PPSQR21_046830 [acrA]) --- PPSQR21_046760 [acrB]/PPSQR21_046840 [acrB]

Genes
  amiC (PPSQR21_018210): cell wall hydrolase/autolysin [K01448; EC 3.5.1.28]
  PPSQR21_028270: cwlv [K01448; EC 3.5.1.28]
  PPSQR21_028280: cwlu [K01448; EC 3.5.1.28]
  PPSQR21_045010: N-acetylmuramoyl-l-alanine amidase cwld [K01448; EC 3.5.1.28]
  PPSQR21_020690: l,d-transpeptidase ykud [K19236]
  degQ (PPSQR21_015470): 2-alkenal reductase [K04771; EC 3.4.21.107]
  PPSQR21_046030: peptidase s1 and s6 chymotrypsin/hap [K04771; EC 3.4.21.107]
  PPSQR21_051320: peptidase s1 and s6 chymotrypsin/hap [K04771; EC 3.4.21.107]
  PPSQR21_028010: efflux transporter rnd family, mfp subunit [K03585]
  PPSQR21_044330: efflux transporter rnd family, mfp subunit [K03585]
  PPSQR21_046750: efflux transporter rnd family, mfp subunit [K03585]
  PPSQR21_046830: efflux system [K03585]
  PPSQR21_046760: rnd transporter hydrophobe/amphiphile efflux-1 (hae1) and heavy metal efflux (hme) families, permease [K18138]
  PPSQR21_046840: efflux system [K18138]
  PPSQR21_013100: hypothetical protein [K03367; EC 6.1.1.13]
  PPSQR21_013130: hypothetical protein [K03367; EC 6.1.1.13]
  PPSQR21_004930: lysylcardiolipin synthase / lysyltransferase [K14205; EC 2.3.2.3]

Name of this pathway: Cationic antimicrobial peptide (CAMP) resistance - Paenibacillus polymyxa SQR-21
KEGG pathway ppq01503
Class: Human Diseases > Drug resistance: antimicrobial
